lane121s003958_shovill (franciscozorrilla/soil_auxo): Alanine and Aspartate Metabolism
Organism: an organism or community that the file does not name
8 reactions and 11 genes.
The model file names no subsystems; reactions are grouped by the subsystem or pathway that their identifiers have in BiGG, VMH, KEGG or MetaCyc, so a group may be only a fragment of its pathway.

- L-Alanine <-> D-Alanine in the cytosol. Alanine racemase (EC 5.1.1.1), encoded by contig00003_148.
- D-Alanine + Flavin adenine dinucleotide oxidized + H2O -> Flavin adenine dinucleotide reduced + Ammonium + Pyruvate in the cytosol. D-Amino acid dehydrogenase (EC 1.4.99.1), encoded by contig00003_416.
- 2-Oxoglutarate + L-Alanine <-> L-Glutamate + Pyruvate in the cytosol. L-alanine transaminase (EC 2.6.1.2), encoded by contig00013_47 or contig00024_13.
- 2-Oxoglutarate + L-Aspartate <-> L-Glutamate + Oxaloacetate in the cytosol. Aspartate transaminase (EC 2.6.1.1), encoded by contig00004_199 or contig00013_47 or contig00015_42.
- L-Asparagine + H2O -> L-Aspartate + Ammonium in the periplasm. L-asparaginase (EC 3.5.1.1, 3.5.1.38, 3.5.5.4), encoded by contig00010_5.
- L-Asparagine + H2O -> L-Aspartate + Ammonium in the cytosol. L-asparaginase (EC 3.5.1.1, 3.5.1.38, 3.5.5.4), encoded by contig00005_271.
- L-Aspartate + ATP + L-Glutamine + H2O -> AMP + L-Asparagine + L-Glutamate + H+ + Diphosphate in the cytosol. Asparagine synthase (glutamine-hydrolysing) (EC 6.3.5.4), encoded by contig00004_91.
- L-Aspartate -> Fumarate + Ammonium in the cytosol. L-aspartase (EC 4.3.1.1), encoded by contig00002_439 or contig00020_92.